Lactobacillus casei strain AMBR2 (Tjmoutinho/Lactobacillus): Transport (part 1 of 2)
Organism: Lacticaseibacillus casei
108 reactions and 106 genes.
The model file names no subsystems; reactions are grouped by the subsystem or pathway that their identifiers have in BiGG, VMH, KEGG or MetaCyc, so a group may be only a fragment of its pathway.

- 2 H+ [cytosol] + H2 [cytosol] + Ubiquinone-8 [cytosol] => 2 H+ [extracellular] + Ubiquinol-8 [cytosol]. hydrogenase (ubiquinone-8: 2 protons) (EC 1.18.99.1), encoded by 1582__SBML_DOTeSBML_DOT__peg_._1602 or 1582__SBML_DOTeSBML_DOT__peg_._1603 or 1582__SBML_DOTeSBML_DOT__peg_._1823.
- H2O [cytosol] + ATP [cytosol] + L-methionine R-oxide [extracellular] => ADP [cytosol] + Phosphate [cytosol] + H+ [cytosol] + L-methionine R-oxide [cytosol]. L-methionine R-oxide transport via ABC system, encoded by (1582__SBML_DOTeSBML_DOT__peg_._1630 or 1582__SBML_DOTeSBML_DOT__peg_._467 or 1582__SBML_DOTeSBML_DOT__peg_._468 or 1582__SBML_DOTeSBML_DOT__peg_._469) and 1582__SBML_DOTeSBML_DOT__peg_._471.
- H2O [cytosol] + ATP [cytosol] + Pb [cytosol] => ADP [cytosol] + Phosphate [cytosol] + H+ [cytosol] + Pb [extracellular]. Lead (Pb+2) ABC transporter, encoded by 1582__SBML_DOTeSBML_DOT__peg_._1391 or 1582__SBML_DOTeSBML_DOT__peg_._1442 or 1582__SBML_DOTeSBML_DOT__peg_._862.
- Glycine [extracellular] + H+ [extracellular] <=> Glycine [cytosol] + H+ [cytosol]. glycine transport in/out via proton symport (EC 2.A.3.1.-), encoded by 1582__SBML_DOTeSBML_DOT__peg_._313.
- H2O [cytosol] + ATP [cytosol] + L-alanylglycine [extracellular] => ADP [cytosol] + Phosphate [cytosol] + H+ [cytosol] + L-alanylglycine [cytosol]. oligopeptide-transporting ATPase (EC 3.6.3.23, 3.A.1.5.-), encoded by (1582__SBML_DOTeSBML_DOT__peg_._1321 or 1582__SBML_DOTeSBML_DOT__peg_._156 or 1582__SBML_DOTeSBML_DOT__peg_._1981 or 1582__SBML_DOTeSBML_DOT__peg_._999) or (1582__SBML_DOTeSBML_DOT__peg_._1001 or 1582__SBML_DOTeSBML_DOT__peg_._159 or 1582__SBML_DOTeSBML_DOT__peg_._1979) or (1582__SBML_DOTeSBML_DOT__peg_._157 or 1582__SBML_DOTeSBML_DOT__peg_._1980 or 1582__SBML_DOTeSBML_DOT__peg_._8 or 1582__SBML_DOTeSBML_DOT__peg_._998) or (1582__SBML_DOTeSBML_DOT__peg_._1002 or 1582__SBML_DOTeSBML_DOT__peg_._1341 or 1582__SBML_DOTeSBML_DOT__peg_._1977 or 1582__SBML_DOTeSBML_DOT__peg_._2412 or 1582__SBML_DOTeSBML_DOT__peg_._247 or 1582__SBML_DOTeSBML_DOT__peg_._496).
- H2O [cytosol] + ATP [cytosol] + ala-L-Thr-L [extracellular] => ADP [cytosol] + Phosphate [cytosol] + H+ [cytosol] + ala-L-Thr-L [cytosol]. Dipeptide transport via ABC system (ala-thr) (EC 3.A.1.5.-), encoded by (1582__SBML_DOTeSBML_DOT__peg_._1321 or 1582__SBML_DOTeSBML_DOT__peg_._156 or 1582__SBML_DOTeSBML_DOT__peg_._1981 or 1582__SBML_DOTeSBML_DOT__peg_._999) or (1582__SBML_DOTeSBML_DOT__peg_._1001 or 1582__SBML_DOTeSBML_DOT__peg_._159 or 1582__SBML_DOTeSBML_DOT__peg_._1979) or (1582__SBML_DOTeSBML_DOT__peg_._157 or 1582__SBML_DOTeSBML_DOT__peg_._1980 or 1582__SBML_DOTeSBML_DOT__peg_._8 or 1582__SBML_DOTeSBML_DOT__peg_._998) or (1582__SBML_DOTeSBML_DOT__peg_._1002 or 1582__SBML_DOTeSBML_DOT__peg_._1341 or 1582__SBML_DOTeSBML_DOT__peg_._1977 or 1582__SBML_DOTeSBML_DOT__peg_._2412 or 1582__SBML_DOTeSBML_DOT__peg_._247 or 1582__SBML_DOTeSBML_DOT__peg_._496).
- H2O [cytosol] + ATP [cytosol] + ala-L-glu-L [extracellular] => ADP [cytosol] + Phosphate [cytosol] + H+ [cytosol] + ala-L-glu-L [cytosol]. Dipeptide transport via ABC system (ala-glu) (EC 3.A.1.5.-), encoded by (1582__SBML_DOTeSBML_DOT__peg_._1321 or 1582__SBML_DOTeSBML_DOT__peg_._156 or 1582__SBML_DOTeSBML_DOT__peg_._1981 or 1582__SBML_DOTeSBML_DOT__peg_._999) or (1582__SBML_DOTeSBML_DOT__peg_._1001 or 1582__SBML_DOTeSBML_DOT__peg_._159 or 1582__SBML_DOTeSBML_DOT__peg_._1979) or (1582__SBML_DOTeSBML_DOT__peg_._157 or 1582__SBML_DOTeSBML_DOT__peg_._1980 or 1582__SBML_DOTeSBML_DOT__peg_._8 or 1582__SBML_DOTeSBML_DOT__peg_._998) or (1582__SBML_DOTeSBML_DOT__peg_._1002 or 1582__SBML_DOTeSBML_DOT__peg_._1341 or 1582__SBML_DOTeSBML_DOT__peg_._1977 or 1582__SBML_DOTeSBML_DOT__peg_._2412 or 1582__SBML_DOTeSBML_DOT__peg_._247 or 1582__SBML_DOTeSBML_DOT__peg_._496).
- Phosphoenolpyruvate [cytosol] + Salicin [extracellular] <=> Pyruvate [cytosol] + Salicin-6P [cytosol]. salicin transport via PEP:Pyr PTS, encoded by (1582__SBML_DOTeSBML_DOT__peg_._1838 or 1582__SBML_DOTeSBML_DOT__peg_._391) and (1582__SBML_DOTeSBML_DOT__peg_._1838 or 1582__SBML_DOTeSBML_DOT__peg_._391) and (1582__SBML_DOTeSBML_DOT__peg_._1838 or 1582__SBML_DOTeSBML_DOT__peg_._391) and 1582__SBML_DOTeSBML_DOT__peg_._846.
- Phosphoenolpyruvate [cytosol] + GLUM [extracellular] <=> Pyruvate [cytosol] + D-Glucosamine phosphate [cytosol]. D-glucosamine transport via PEP:Pyr PTS, encoded by 1582__SBML_DOTeSBML_DOT__peg_._846.
- Phosphoenolpyruvate [cytosol] + D-Fructose [extracellular] <=> Pyruvate [cytosol] + D-fructose-1-phosphate [cytosol]. D-fructose transport via PEP:Pyr PTS, encoded by 1582__SBML_DOTeSBML_DOT__peg_._632 and 1582__SBML_DOTeSBML_DOT__peg_._632 and 1582__SBML_DOTeSBML_DOT__peg_._632 and 1582__SBML_DOTeSBML_DOT__peg_._846.
- Phosphoenolpyruvate [cytosol] + D-Mannitol [extracellular] <=> Pyruvate [cytosol] + D-mannitol-1-phosphate [cytosol]. mannitol transport via PEP:Pyr PTS, encoded by 1582__SBML_DOTeSBML_DOT__peg_._1640 and 1582__SBML_DOTeSBML_DOT__peg_._1640 and 1582__SBML_DOTeSBML_DOT__peg_._1642 and 1582__SBML_DOTeSBML_DOT__peg_._846.
- Phosphoenolpyruvate [cytosol] + Maltose [extracellular] <=> Pyruvate [cytosol] + maltose-6-phosphate [cytosol]. maltose transport via PEP:Pyr PTS, encoded by 1582__SBML_DOTeSBML_DOT__peg_._846.
- Phosphoenolpyruvate [cytosol] + Sucrose [extracellular] <=> Pyruvate [cytosol] + 6-Phosphosucrose [cytosol]. sucrose transport via PEP:Pyr PTS, encoded by (1582__SBML_DOTeSBML_DOT__peg_._1930 or 1582__SBML_DOTeSBML_DOT__peg_._244) and (1582__SBML_DOTeSBML_DOT__peg_._1930 or 1582__SBML_DOTeSBML_DOT__peg_._244) and 1582__SBML_DOTeSBML_DOT__peg_._846.
- Phosphoenolpyruvate [cytosol] + Dulcose [extracellular] <=> Pyruvate [cytosol] + Galactitol 1-phosphate [cytosol]. Galactitol transport via PEP:Pyr PTS, encoded by (1582__SBML_DOTeSBML_DOT__peg_._2244 or 1582__SBML_DOTeSBML_DOT__peg_._2345) and (1582__SBML_DOTeSBML_DOT__peg_._2245 or 1582__SBML_DOTeSBML_DOT__peg_._2346) and (1582__SBML_DOTeSBML_DOT__peg_._2260 or 1582__SBML_DOTeSBML_DOT__peg_._2344) and 1582__SBML_DOTeSBML_DOT__peg_._846.
- Phosphoenolpyruvate [cytosol] + N-Acetyl-D-glucosamine [extracellular] <=> Pyruvate [cytosol] + N-Acetyl-D-glucosamine 6-phosphate [cytosol]. N-Acetyl-D-glucosamine transport via PEP:Pyr PTS, encoded by 1582__SBML_DOTeSBML_DOT__peg_._846.
- Phosphoenolpyruvate [cytosol] + Ursin [extracellular] <=> Pyruvate [cytosol] + Arbutin-6P [cytosol]. arbutin transport via PEP:Pyr PTS, encoded by (1582__SBML_DOTeSBML_DOT__peg_._1838 or 1582__SBML_DOTeSBML_DOT__peg_._391) and (1582__SBML_DOTeSBML_DOT__peg_._1838 or 1582__SBML_DOTeSBML_DOT__peg_._391) and (1582__SBML_DOTeSBML_DOT__peg_._1838 or 1582__SBML_DOTeSBML_DOT__peg_._391) and 1582__SBML_DOTeSBML_DOT__peg_._846.
- Phosphoenolpyruvate [cytosol] + LACT [extracellular] <=> Pyruvate [cytosol] + Lactose-6-phosphate [cytosol]. Lactose transport via PEP:Pyr PTS, encoded by 1582__SBML_DOTeSBML_DOT__peg_._281 or 1582__SBML_DOTeSBML_DOT__peg_._279 or 1582__SBML_DOTeSBML_DOT__peg_._281.
- Phosphoenolpyruvate [cytosol] + Sorbitol [extracellular] <=> Pyruvate [cytosol] + Sorbitol 6-phosphate [cytosol]. D-sorbitol transport via PEP:Pyr PTS, encoded by 1582__SBML_DOTeSBML_DOT__peg_._2329 and 1582__SBML_DOTeSBML_DOT__peg_._2331 and 1582__SBML_DOTeSBML_DOT__peg_._846.
- Phosphoenolpyruvate [cytosol] + D-Mannose [extracellular] <=> Pyruvate [cytosol] + D-mannose-6-phosphate [cytosol]. D-mannose transport via PEP:Pyr PTS, encoded by 1582__SBML_DOTeSBML_DOT__peg_._1724 or (1582__SBML_DOTeSBML_DOT__peg_._1722 and 1582__SBML_DOTeSBML_DOT__peg_._1722 and 1582__SBML_DOTeSBML_DOT__peg_._1723 and 1582__SBML_DOTeSBML_DOT__peg_._846).
- D-Glucose [extracellular] + Phosphoenolpyruvate [cytosol] <=> Pyruvate [cytosol] + D-glucose-6-phosphate [cytosol]. D-glucose transport via PEP:Pyr PTS, encoded by 1582__SBML_DOTeSBML_DOT__peg_._846.
- Phosphoenolpyruvate [cytosol] + TRHL [extracellular] <=> Pyruvate [cytosol] + Trehalose 6-phosphate [cytosol]. trehalose transport via PEP:Pyr PTS, encoded by 1582__SBML_DOTeSBML_DOT__peg_._1140 and 1582__SBML_DOTeSBML_DOT__peg_._1140 and 1582__SBML_DOTeSBML_DOT__peg_._846.
- Phosphoenolpyruvate [cytosol] + CELB [extracellular] <=> Pyruvate [cytosol] + cellobiose 6-phoshate [cytosol]. cellobiose transport via PEP:Pyr PTS, encoded by ((1582__SBML_DOTeSBML_DOT__peg_._1173 or 1582__SBML_DOTeSBML_DOT__peg_._1735 or 1582__SBML_DOTeSBML_DOT__peg_._1970 or 1582__SBML_DOTeSBML_DOT__peg_._2249) and (1582__SBML_DOTeSBML_DOT__peg_._1175 or 1582__SBML_DOTeSBML_DOT__peg_._1738 or 1582__SBML_DOTeSBML_DOT__peg_._1967 or 1582__SBML_DOTeSBML_DOT__peg_._2255)) or (1582__SBML_DOTeSBML_DOT__peg_._1171 or 1582__SBML_DOTeSBML_DOT__peg_._1736 or 1582__SBML_DOTeSBML_DOT__peg_._1782 or 1582__SBML_DOTeSBML_DOT__peg_._2250).
- H2O [cytosol] + ATP [cytosol] + Cd2+ [cytosol] => ADP [cytosol] + Phosphate [cytosol] + H+ [cytosol] + Cd2+ [extracellular]. Cadmium-translocating P-type ATPase (EC 3.6.3.3, 3.6.3.46, 3.A.3.-.-), encoded by 1582__SBML_DOTeSBML_DOT__peg_._1391 or 1582__SBML_DOTeSBML_DOT__peg_._1442 or 1582__SBML_DOTeSBML_DOT__peg_._862.
- H2O [cytosol] + ATP [cytosol] + Glycerol-3-phosphate [extracellular] => ADP [cytosol] + Phosphate [cytosol] + H+ [cytosol] + Glycerol-3-phosphate [cytosol]. ATP phosphohydrolase (glycerol-3-phosphate-importing) (EC 3.6.3.20, 7.6.2.j), encoded by 1582__SBML_DOTeSBML_DOT__peg_._2371 or 1582__SBML_DOTeSBML_DOT__peg_._2369 or 1582__SBML_DOTeSBML_DOT__peg_._2370.
- H2O [cytosol] => H2O [extracellular]. H2Ot5, no gene assigned.
- H2O [cytosol] + ATP [cytosol] + Cys-Gly [extracellular] => ADP [cytosol] + Phosphate [cytosol] + H+ [cytosol] + Cys-Gly [cytosol]. oligopeptide-transporting ATPase (EC 3.6.3.23, 3.A.1.5.-), encoded by (1582__SBML_DOTeSBML_DOT__peg_._1321 or 1582__SBML_DOTeSBML_DOT__peg_._156 or 1582__SBML_DOTeSBML_DOT__peg_._1981 or 1582__SBML_DOTeSBML_DOT__peg_._999) or (1582__SBML_DOTeSBML_DOT__peg_._1001 or 1582__SBML_DOTeSBML_DOT__peg_._159 or 1582__SBML_DOTeSBML_DOT__peg_._1979) or (1582__SBML_DOTeSBML_DOT__peg_._157 or 1582__SBML_DOTeSBML_DOT__peg_._1980 or 1582__SBML_DOTeSBML_DOT__peg_._8 or 1582__SBML_DOTeSBML_DOT__peg_._998) or (1582__SBML_DOTeSBML_DOT__peg_._1002 or 1582__SBML_DOTeSBML_DOT__peg_._1341 or 1582__SBML_DOTeSBML_DOT__peg_._1977 or 1582__SBML_DOTeSBML_DOT__peg_._2412 or 1582__SBML_DOTeSBML_DOT__peg_._247 or 1582__SBML_DOTeSBML_DOT__peg_._496).
- H+ [extracellular] + GLCN [extracellular] <=> H+ [cytosol] + GLCN [cytosol]. D-gluconate transport via proton symport, reversible, encoded by 1582__SBML_DOTeSBML_DOT__peg_._86.
- NH3 [extracellular] <=> NH3 [cytosol]. Ammonia transport via diffusion, encoded by 1582__SBML_DOTeSBML_DOT__peg_._1164.
- H2O [cytosol] + ATP [cytosol] + hexanesulfonate [extracellular] => ADP [cytosol] + Phosphate [cytosol] + H+ [cytosol] + hexanesulfonate [cytosol]. hexanesulfonate transport via ABC system, encoded by 1582__SBML_DOTeSBML_DOT__peg_._2635.
- H2O [cytosol] + ATP [cytosol] + Fe2+ [extracellular] => ADP [cytosol] + Phosphate [cytosol] + H+ [cytosol] + Fe2+ [cytosol]. iron (II) transport via ABC system, encoded by 1582__SBML_DOTeSBML_DOT__peg_._791.
- H2O [cytosol] + ATP [cytosol] + Gly-Met [extracellular] => ADP [cytosol] + Phosphate [cytosol] + H+ [cytosol] + Gly-Met [cytosol]. oligopeptide-transporting ATPase (EC 3.6.3.23, 3.A.1.5.-), encoded by (1582__SBML_DOTeSBML_DOT__peg_._1321 or 1582__SBML_DOTeSBML_DOT__peg_._156 or 1582__SBML_DOTeSBML_DOT__peg_._1981 or 1582__SBML_DOTeSBML_DOT__peg_._999) or (1582__SBML_DOTeSBML_DOT__peg_._1001 or 1582__SBML_DOTeSBML_DOT__peg_._159 or 1582__SBML_DOTeSBML_DOT__peg_._1979) or (1582__SBML_DOTeSBML_DOT__peg_._157 or 1582__SBML_DOTeSBML_DOT__peg_._1980 or 1582__SBML_DOTeSBML_DOT__peg_._8 or 1582__SBML_DOTeSBML_DOT__peg_._998) or (1582__SBML_DOTeSBML_DOT__peg_._1002 or 1582__SBML_DOTeSBML_DOT__peg_._1341 or 1582__SBML_DOTeSBML_DOT__peg_._1977 or 1582__SBML_DOTeSBML_DOT__peg_._2412 or 1582__SBML_DOTeSBML_DOT__peg_._247 or 1582__SBML_DOTeSBML_DOT__peg_._496).
- H2O [cytosol] + ATP [cytosol] + Phosphate [extracellular] <=> ADP [cytosol] + 2 Phosphate [cytosol] + H+ [cytosol]. phosphate-transporting ATPase (EC 3.6.3.27, 3.A.1.7.-, 7.3.2.1), encoded by (1582__SBML_DOTeSBML_DOT__peg_._2779 or 1582__SBML_DOTeSBML_DOT__peg_._575) and (1582__SBML_DOTeSBML_DOT__peg_._2782 or 1582__SBML_DOTeSBML_DOT__peg_._2783) and 1582__SBML_DOTeSBML_DOT__peg_._2780 and 1582__SBML_DOTeSBML_DOT__peg_._2781.
- H2O [cytosol] + ATP [cytosol] + L-Methionine [extracellular] => ADP [cytosol] + Phosphate [cytosol] + L-Methionine [cytosol] + H+ [cytosol]. nonpolar-amino-acid-transporting ATPase (EC 3.6.3.22), encoded by (1582__SBML_DOTeSBML_DOT__peg_._1630 or 1582__SBML_DOTeSBML_DOT__peg_._467 or 1582__SBML_DOTeSBML_DOT__peg_._468 or 1582__SBML_DOTeSBML_DOT__peg_._469) and 1582__SBML_DOTeSBML_DOT__peg_._471.
- 0.5 O2 [cytosol] + 2.5 H+ [cytosol] + Ubiquinol-8 [cytosol] => H2O [cytosol] + 2.5 H+ [extracellular] + Ubiquinone-8 [cytosol]. cytochrome oxidase bo3 (ubiquinol-8: 2.5 protons), encoded by (1582__SBML_DOTeSBML_DOT__peg_._1602 or 1582__SBML_DOTeSBML_DOT__peg_._1603 or 1582__SBML_DOTeSBML_DOT__peg_._1823) and (1582__SBML_DOTeSBML_DOT__peg_._1602 or 1582__SBML_DOTeSBML_DOT__peg_._1603 or 1582__SBML_DOTeSBML_DOT__peg_._1824).
- H2O [cytosol] + ATP [cytosol] + Choline sulfate [extracellular] => ADP [cytosol] + Phosphate [cytosol] + H+ [cytosol] + Choline sulfate [cytosol]. Choline ABC transport, encoded by 1582__SBML_DOTeSBML_DOT__peg_._1451.
- H2O [cytosol] + ATP [cytosol] + Zn2+ [extracellular] => ADP [cytosol] + Phosphate [cytosol] + Zn2+ [cytosol] + H+ [cytosol]. zinc transport via ABC system (EC 3.A.1.15.-, 7.2.2.s), encoded by 1582__SBML_DOTeSBML_DOT__peg_._88.
- H2O [cytosol] + ATP [cytosol] + Choline [extracellular] => ADP [cytosol] + Phosphate [cytosol] + H+ [cytosol] + Choline [cytosol]. choline transport via ABC system, encoded by 1582__SBML_DOTeSBML_DOT__peg_._1451.
- H2O [cytosol] + ATP [cytosol] + ala-L-asp-L [extracellular] => ADP [cytosol] + Phosphate [cytosol] + H+ [cytosol] + ala-L-asp-L [cytosol]. oligopeptide-transporting ATPase (EC 3.6.3.23, 3.A.1.5.-), encoded by (1582__SBML_DOTeSBML_DOT__peg_._1321 or 1582__SBML_DOTeSBML_DOT__peg_._156 or 1582__SBML_DOTeSBML_DOT__peg_._1981 or 1582__SBML_DOTeSBML_DOT__peg_._999) or (1582__SBML_DOTeSBML_DOT__peg_._1001 or 1582__SBML_DOTeSBML_DOT__peg_._159 or 1582__SBML_DOTeSBML_DOT__peg_._1979) or (1582__SBML_DOTeSBML_DOT__peg_._157 or 1582__SBML_DOTeSBML_DOT__peg_._1980 or 1582__SBML_DOTeSBML_DOT__peg_._8 or 1582__SBML_DOTeSBML_DOT__peg_._998) or (1582__SBML_DOTeSBML_DOT__peg_._1002 or 1582__SBML_DOTeSBML_DOT__peg_._1341 or 1582__SBML_DOTeSBML_DOT__peg_._1977 or 1582__SBML_DOTeSBML_DOT__peg_._2412 or 1582__SBML_DOTeSBML_DOT__peg_._247 or 1582__SBML_DOTeSBML_DOT__peg_._496).
- H+ [extracellular] + Melibiose [extracellular] <=> H+ [cytosol] + Melibiose [cytosol]. melibiose transport in via symport, encoded by 1582__SBML_DOTeSBML_DOT__peg_._795.
- H2O [cytosol] + ATP [cytosol] + ethanesulfonate [extracellular] => ADP [cytosol] + Phosphate [cytosol] + H+ [cytosol] + ethanesulfonate [cytosol]. ethanesulfonate transport via ABC system, encoded by 1582__SBML_DOTeSBML_DOT__peg_._2635.
- H2O [cytosol] + ATP [cytosol] + Taurine [extracellular] => ADP [cytosol] + Phosphate [cytosol] + H+ [cytosol] + Taurine [cytosol]. ATP phosphohydrolase (taurine-importing) (EC 3.6.3.36, 3.A.1.17.-), encoded by 1582__SBML_DOTeSBML_DOT__peg_._2635.
- H2O [cytosol] + ATP [cytosol] + Gly-Phe [extracellular] => ADP [cytosol] + Phosphate [cytosol] + H+ [cytosol] + Gly-Phe [cytosol]. Gly-Phe ABC transporters (EC 3.A.1.5.-), encoded by (1582__SBML_DOTeSBML_DOT__peg_._1321 or 1582__SBML_DOTeSBML_DOT__peg_._156 or 1582__SBML_DOTeSBML_DOT__peg_._1981 or 1582__SBML_DOTeSBML_DOT__peg_._999) or (1582__SBML_DOTeSBML_DOT__peg_._1001 or 1582__SBML_DOTeSBML_DOT__peg_._159 or 1582__SBML_DOTeSBML_DOT__peg_._1979) or (1582__SBML_DOTeSBML_DOT__peg_._157 or 1582__SBML_DOTeSBML_DOT__peg_._1980 or 1582__SBML_DOTeSBML_DOT__peg_._8 or 1582__SBML_DOTeSBML_DOT__peg_._998) or (1582__SBML_DOTeSBML_DOT__peg_._1002 or 1582__SBML_DOTeSBML_DOT__peg_._1341 or 1582__SBML_DOTeSBML_DOT__peg_._1977 or 1582__SBML_DOTeSBML_DOT__peg_._2412 or 1582__SBML_DOTeSBML_DOT__peg_._247 or 1582__SBML_DOTeSBML_DOT__peg_._496).
- H+ [extracellular] + D-Serine [extracellular] <=> H+ [cytosol] + D-Serine [cytosol]. D-serine transport via proton symport (EC 2.A.3.1.-), encoded by 1582__SBML_DOTeSBML_DOT__peg_._313.
- L-Serine [extracellular] + H+ [extracellular] <=> L-Serine [cytosol] + H+ [cytosol]. SERt2 (EC 2.A.42.-.-), encoded by 1582__SBML_DOTeSBML_DOT__peg_._313.
- H+ [extracellular] + Xylose [extracellular] <=> H+ [cytosol] + Xylose [cytosol]. D-xylose transport in via proton symport, encoded by 1582__SBML_DOTeSBML_DOT__peg_._2418.
- H2O [cytosol] + ATP [cytosol] + D-Methionine [extracellular] => ADP [cytosol] + Phosphate [cytosol] + H+ [cytosol] + D-Methionine [cytosol]. D-methionine transport via ABC system (EC 7.4.2.j), encoded by (1582__SBML_DOTeSBML_DOT__peg_._1630 or 1582__SBML_DOTeSBML_DOT__peg_._467 or 1582__SBML_DOTeSBML_DOT__peg_._468 or 1582__SBML_DOTeSBML_DOT__peg_._469) and 1582__SBML_DOTeSBML_DOT__peg_._471.
- H2O [cytosol] + ATP [cytosol] + Butyro-betaine [extracellular] => ADP [cytosol] + Phosphate [cytosol] + H+ [cytosol] + Butyro-betaine [cytosol]. Butyro-betaine ABC transport, encoded by (1582__SBML_DOTeSBML_DOT__peg_._1886 or 1582__SBML_DOTeSBML_DOT__peg_._2178) and (1582__SBML_DOTeSBML_DOT__peg_._1887 or 1582__SBML_DOTeSBML_DOT__peg_._2179) and (1582__SBML_DOTeSBML_DOT__peg_._1888 or 1582__SBML_DOTeSBML_DOT__peg_._2179).
- H2O [cytosol] + ATP [cytosol] + Gly-Cys [extracellular] => ADP [cytosol] + Phosphate [cytosol] + H+ [cytosol] + Gly-Cys [cytosol]. Gly-Cys ABC transporters (EC 3.A.1.5.-), encoded by (1582__SBML_DOTeSBML_DOT__peg_._1321 or 1582__SBML_DOTeSBML_DOT__peg_._156 or 1582__SBML_DOTeSBML_DOT__peg_._1981 or 1582__SBML_DOTeSBML_DOT__peg_._999) or (1582__SBML_DOTeSBML_DOT__peg_._1001 or 1582__SBML_DOTeSBML_DOT__peg_._159 or 1582__SBML_DOTeSBML_DOT__peg_._1979) or (1582__SBML_DOTeSBML_DOT__peg_._157 or 1582__SBML_DOTeSBML_DOT__peg_._1980 or 1582__SBML_DOTeSBML_DOT__peg_._8 or 1582__SBML_DOTeSBML_DOT__peg_._998) or (1582__SBML_DOTeSBML_DOT__peg_._1002 or 1582__SBML_DOTeSBML_DOT__peg_._1341 or 1582__SBML_DOTeSBML_DOT__peg_._1977 or 1582__SBML_DOTeSBML_DOT__peg_._2412 or 1582__SBML_DOTeSBML_DOT__peg_._247 or 1582__SBML_DOTeSBML_DOT__peg_._496).
- H+ [extracellular] + XAN [extracellular] <=> H+ [cytosol] + XAN [cytosol]. Xanthine ion-coupled transport (EC 2.A.40.-.-), encoded by 1582__SBML_DOTeSBML_DOT__peg_._402.
- H2O [cytosol] + ATP [cytosol] + Gly-Gln [extracellular] => ADP [cytosol] + Phosphate [cytosol] + H+ [cytosol] + Gly-Gln [cytosol]. oligopeptide-transporting ATPase (EC 3.6.3.23, 3.A.1.5.-), encoded by (1582__SBML_DOTeSBML_DOT__peg_._1321 or 1582__SBML_DOTeSBML_DOT__peg_._156 or 1582__SBML_DOTeSBML_DOT__peg_._1981 or 1582__SBML_DOTeSBML_DOT__peg_._999) or (1582__SBML_DOTeSBML_DOT__peg_._1001 or 1582__SBML_DOTeSBML_DOT__peg_._159 or 1582__SBML_DOTeSBML_DOT__peg_._1979) or (1582__SBML_DOTeSBML_DOT__peg_._157 or 1582__SBML_DOTeSBML_DOT__peg_._1980 or 1582__SBML_DOTeSBML_DOT__peg_._8 or 1582__SBML_DOTeSBML_DOT__peg_._998) or (1582__SBML_DOTeSBML_DOT__peg_._1002 or 1582__SBML_DOTeSBML_DOT__peg_._1341 or 1582__SBML_DOTeSBML_DOT__peg_._1977 or 1582__SBML_DOTeSBML_DOT__peg_._2412 or 1582__SBML_DOTeSBML_DOT__peg_._247 or 1582__SBML_DOTeSBML_DOT__peg_._496).